One subsystem of Lactobacillus farciminis strain CNCM-I-3699-S (Tjmoutinho/Lactobacillus), a genome-scale metabolic model of Companilactobacillus farciminis: 9 reactions and 8 genes.
The model file names no subsystems; reactions are grouped by the subsystem or pathway that their identifiers have in BiGG, VMH, KEGG or MetaCyc, so a group may be only a fragment of its pathway.

1. ATP:(R)-mevalonate 5-phosphotransferase, EC 2.7.1.36
   ATP + Mevalonic acid <=> ADP + H+ + 5-phosphomevalonate  (cytosol)
   Genes: 1612_._27_._peg_._1979 or 1612_._27_._peg_._750

2. ATP:(R)-5-phosphomevalonate phosphotransferase, EC 2.7.4.2
   ATP + H+ + 5-phosphomevalonate <=> ADP + 5-diphosphomevalonate  (cytosol)
   Genes: 1612_._27_._peg_._1977

3. ATP:(R)-5-diphosphomevalonate carboxy-lyase (adding ATP; isopentenyl-diphosphate-forming), EC 4.1.1.33
   ATP + 5-diphosphomevalonate => ADP + Phosphate + CO2 + Isopentenyldiphosphate  (cytosol)
   Genes: 1612_._27_._peg_._1978

4. Isopentenyl-diphosphate delta3-delta2-isomerase, EC 5.3.3.2
   Isopentenyldiphosphate <=> DMAPP  (cytosol)
   Genes: 1612_._27_._peg_._1976

5. Dimethylallyl-diphosphate:isopentenyl-diphosphate, EC 2.5.1.1
   Isopentenyldiphosphate + DMAPP => PPi + H+ + Geranyldiphosphate  (cytosol)
   Genes: 1612_._27_._peg_._1746

6. Geranyl-diphosphate:isopentenyl-diphosphate geranyltrans-transferase, EC 2.5.1.10
   Isopentenyldiphosphate + Geranyldiphosphate => PPi + H+ + Farnesyldiphosphate  (cytosol)
   Genes: 1612_._27_._peg_._1746 or 1612_._27_._peg_._1746

7. Undecaprenyl diphosphate synthase, EC 2.5.1.31
   8 Isopentenyldiphosphate + Farnesyldiphosphate <=> 8 PPi + 8 H+ + Bactoprenyl diphosphate  (cytosol)
   Genes: 1612_._27_._peg_._1808

8. (2E,6E)-farnesyl-diphosphate:isopentenyl-diphosphate farnesyltranstransferase (adding 3 isopentenyl units), EC 2.5.1.83
   3 Isopentenyldiphosphate + Farnesyldiphosphate => 3 PPi + 3 H+ + all-trans-Hexaprenyl diphosphate  (cytosol)

9. (R)-Mevalonate:NAD+ oxidoreductase (CoA-acetylating), EC 1.1.1.88
   2 NAD + CoA + Mevalonic acid <=> 2 NADH + 2 H+ + HMG-CoA  (cytosol)
   Genes: 1612_._27_._peg_._1373

Genes: 1612_._27_._peg_._1976, 1612_._27_._peg_._1978, 1612_._27_._peg_._1979, 1612_._27_._peg_._750, 1612_._27_._peg_._1373, 1612_._27_._peg_._1746, 1612_._27_._peg_._1977, 1612_._27_._peg_._1808

Subsystem: Terpenoid backbone biosynthesis